One subsystem of C_beijerinckii_13821 (DriesClose/Validation-PaRMMoSaHN), a genome-scale metabolic model of an organism or community that the file does not name: 4 reactions and 4 genes.

reaction | equation | compartment | EC | gene rule | PMID
acetyl-CoA:phosphate acetyltransferase | Phosphate + Acetyl-CoA ⇌ CoA + Acetylphosphate | cytosol | 2.3.1.8 | EGBHEG_19485 | -
ATP:acetate phosphotransferase | ATP + Acetate ⇌ ADP + Acetylphosphate | cytosol | 2.7.2.1 | EGBHEG_19490 | -
carbon monoxide dehydrogenase/acetyl-CoA synthase (CODH/ACS) | H+ + Acetyl-CoA + H4MPT → CoA + CO + 5-Methyl-H4MPT | cytosol | 1.2.7.4 | EGBHEG_11615 or EGBHEG_16635 | - Closed in the default model.
carbon-monoxide,water:ferredoxin oxidoreductase | H2O + CO + 2 Oxidizedferredoxin ⇌ 3 H+ + CO2 + 2 Reducedferredoxin | cytosol | 1.2.7.4 | EGBHEG_11615 or EGBHEG_16635 | -

Subsystem: methanogenesis from acetate